DNA replication - Aeromonas salmonicida O23A
KEGG pathway aeo03030
Organism: Aeromonas salmonicida O23A (Prokaryotes > Bacteria > other Gammaproteobacteria > Aeromonas)
The steps and any description are KEGG's general ones. This genome's genes are matched to them by orthology.
Class: Genetic Information Processing > Replication and repair

## Genes
- O23A_p2207: hypothetical protein [K02345; EC 2.7.7.7]
- O23A_P4p0006: DNA polymerase III epsilon subunit [K02342; EC 2.7.7.7]
- O23A_p1204: 3'-5' exonuclease domain-containing protein [K02342; EC 2.7.7.7]
- O23A_p2000: DNA polymerase III epsilon subunit [K02342; EC 2.7.7.7]
- O23A_p2428: DNA polymerase III alpha subunit [K02337; EC 2.7.7.7]
- O23A_p1468: DNA polymerase III [K02343; EC 2.7.7.7]
- O23A_p1430: DNA polymerase III delta prime subunit [K02341; EC 2.7.7.7]
- O23A_p0235: DNA polymerase III delta subunit [K02340; EC 2.7.7.7]
- O23A_p2874: hypothetical protein [K02344; EC 2.7.7.7]
- O23A_p4282: DNA polymerase III chi subunit [K02339; EC 2.7.7.7]
- O23A_p3630: DNA polymerase III beta subunit [K02338; EC 2.7.7.7]
- O23A_p2650: Replicative DNA helicase DnaB [K02314; EC 5.6.2.3]
- O23A_p4489: DNA primase [K02316; EC 2.7.7.101]
- O23A_p3306: Single-stranded DNA-binding protein [K03111]
- O23A_p2001: Ribonuclease HI [K03469; EC 3.1.26.4]
- O23A_p2429: Ribonuclease HII [K03470; EC 3.1.26.4]
- O23A_p3504: DNA polymerase I [K02335; EC 2.7.7.7]
- O23A_p0377: DNA ligase [K01972; EC 6.5.1.2]
